One subsystem of KBase model GCF_000284515.1, a genome-scale metabolic model of Halobacillus halophilus DSM 2266: 19 reactions and 21 genes.
The model file names no subsystems; reactions are grouped by the subsystem or pathway that their identifiers have in BiGG, VMH, KEGG or MetaCyc, so a group may be only a fragment of its pathway.

1. ATP:shikimate 3-phosphotransferase, EC 2.7.1.71
   ATP + Shikimate <-> ADP + H+ + 3-phosphoshikimate  (cytosol)
   Genes: HBHAL_RS12205

2. Phosphoenolpyruvate:3-phosphoshikimate 5-O-(1-carboxyvinyl)-transferase, EC 2.5.1.19
   Phosphoenolpyruvate + 3-phosphoshikimate <-> Phosphate + 5-O--1-Carboxyvinyl-3-phosphoshikimate  (cytosol)
   Genes: HBHAL_RS11100

3. 5-O-(1-Carboxyvinyl)-3-phosphoshikimate phosphate-lyase (chorismate-forming), EC 4.2.3.5
   5-O--1-Carboxyvinyl-3-phosphoshikimate -> Phosphate + Chorismate  (cytosol)
   Genes: HBHAL_RS11125

4. Chorismate pyruvate-lyase (amino-accepting), EC 4.1.3.27
   L-Glutamine + Chorismate -> Pyruvate + L-Glutamate + H+ + Anthranilate  (cytosol)
   Genes: HBHAL_RS04640 and HBHAL_RS04670 and HBHAL_RS18675

5. N-(5-Phospho-D-ribosyl)anthranilate:pyrophosphate phosphoribosyl-transferase, EC 2.4.2.18
   Anthranilate + PRPP -> PPi + H+ + N-5-phosphoribosyl-anthranilate  (cytosol)
   Genes: HBHAL_RS04645

6. N-(5-Phospho-beta-D-ribosyl)anthranilate ketol-isomerase, EC 5.3.1.24
   N-5-phosphoribosyl-anthranilate <-> 1-(2-carboxyphenylamino)-1-deoxyribulose 5-phosphate  (cytosol)
   Genes: HBHAL_RS04655

7. 1-(2-Carboxyphenylamino)-1-deoxy-D-ribulose-5-phosphate carboxy-lyase(cyclizing), EC 4.1.1.48
   H+ + 1-(2-carboxyphenylamino)-1-deoxyribulose 5-phosphate -> H2O + CO2 + Indoleglycerol phosphate  (cytosol)
   Genes: HBHAL_RS04650

8. (1S,2R)-1-C-(indol-3-yl)glycerol 3-phosphate D-glyceraldehyde-3-phosphate-lyase, EC 4.1.2.8, 4.2.1.20
   Indoleglycerol phosphate <-> Glyceraldehyde3-phosphate + indol  (cytosol)
   Genes: HBHAL_RS04660 and HBHAL_RS04665

9. L-serine hydro-lyase (adding indole; L-tryptophan-forming), EC 4.2.1.122, 4.2.1.20
   L-Serine + indol -> H2O + L-Tryptophan  (cytosol)
   Genes: HBHAL_RS04660 and HBHAL_RS04665

10. Chorismate pyruvatemutase, EC 5.4.99.5
   Chorismate -> Prephenate  (cytosol)
   Genes: HBHAL_RS11115

11. Prephenate:NAD+ oxidoreductase(decarboxylating), EC 1.3.1.12
   NAD + Prephenate -> NADH + CO2 + p-hydroxyphenylpyruvate  (cytosol)
   Genes: HBHAL_RS11105

12. Prephenate:NADP+ oxidoreductase(decarboxylating), EC 1.3.1.13
   NADP + Prephenate -> NADPH + CO2 + p-hydroxyphenylpyruvate  (cytosol)
   Genes: HBHAL_RS11105

13. prephenate hydro-lyase (decarboxylating; phenylpyruvate-forming), EC 4.2.1.51, 4.2.1.91
   H+ + Prephenate -> H2O + CO2 + Phenylpyruvate  (cytosol)
   Genes: HBHAL_RS12950

14. L-arogenate:2-oxoglutarate aminotransferase, EC 2.6.1.57, 2.6.1.78
   Oxaloacetate + Pretyrosine <-> L-Aspartate + Prephenate  (cytosol)
   Genes: HBHAL_RS11110 and HBHAL_RS06785

15. chorismate pyruvate-lyase (amino-accepting; anthranilate-forming), EC 4.1.3.27
   NH3 + Chorismate -> H2O + Pyruvate + H+ + Anthranilate  (cytosol)
   Genes: HBHAL_RS04640 and HBHAL_RS04670 and HBHAL_RS18675

16. Shikimate:NADP+ 3-oxidoreductase, EC 1.1.1.25, 1.1.1.282
   NADP + Shikimate <-> NADPH + H+ + 3-Dehydroshikimate  (cytosol)
   Genes: HBHAL_RS12665

17. Phosphoenolpyruvate:D-erythrose-4-phosphate C-(1-carboxyvinyl)transferase (phosphate hydrolysing, 2-carboxy-2-oxoethyl-forming), EC 2.5.1.54, 4.1.2.15
   H2O + Phosphoenolpyruvate + D-Erythrose4-phosphate -> Phosphate + DAHP  (cytosol)
   Genes: HBHAL_RS13745

18. 2-Dehydro-3-deoxy-D-arabino-heptonate 7-phosphate phosphate-lyase (cyclyzing), EC 4.2.3.4
   DAHP -> Phosphate + 5-Dehydroquinate  (cytosol)
   Genes: HBHAL_RS11120 or HBHAL_RS15620

19. 3-Dehydroquinate hydro-lyase, EC 4.2.1.10
   5-Dehydroquinate -> H2O + 3-Dehydroshikimate  (cytosol)
   Genes: HBHAL_RS12135

Genes: HBHAL_RS04660, HBHAL_RS04665, HBHAL_RS12205, HBHAL_RS11105, HBHAL_RS11120, HBHAL_RS15620, HBHAL_RS04640, HBHAL_RS04670, HBHAL_RS18675, HBHAL_RS11115, HBHAL_RS12665, HBHAL_RS12950, HBHAL_RS11125, HBHAL_RS11110, HBHAL_RS06785, HBHAL_RS04655, HBHAL_RS04645, HBHAL_RS11100, HBHAL_RS12135, HBHAL_RS13745, HBHAL_RS04650

Subsystem: Phenylalanine, tyrosine and tryptophan biosynthesis